CP022560 (sDiegoMart/coralme): Iron uptake and metabolism
Organism: an organism or community that the file does not name
7 reactions and 6 genes.
The model file names no subsystems; reactions are grouped by the subsystem or pathway that their identifiers have in BiGG, VMH, KEGG or MetaCyc, so a group may be only a fragment of its pathway.

- Nicotinamide adenine dinucleotide phosphate - reduced + 2 Flavodoxin semi oxidized -> H+ + Nicotinamide adenine dinucleotide phosphate + 2 Flavodoxin reduced in the cytosol. Flavodoxin reductase (NADPH) (EC 1.18.1.2), encoded by G_PA14_20140 [CHR26_01540] and G_PA14_19660 [CHR26_12240].
- O2 + Nicotinamide adenine dinucleotide - reduced + Ornithine -> H2O + Nicotinamide adenine dinucleotide + N5 hydroxyL ornithine in the cytosol. L ornithine 5 monooxygenase (EC 1.13.12.-), encoded by G_PA14_33810 [CHR26_19815].
- H+ + Nicotinamide adenine dinucleotide phosphate + 2 Ferredoxin oxided form 2Fe 2S <-> Nicotinamide adenine dinucleotide phosphate - reduced + 2 Ferredoxin oxided form 2Fe 2S in the cytosol. Ferredoxin oxidoreductase (EC 1.18.1.2), encoded by G_PA14_14800 [PA14_14800] and G_PA14_61060 [CHR26_12105].
- H+ + Nicotinamide adenine dinucleotide + 2 Ferredoxin oxided form 2Fe 2S <-> Nicotinamide adenine dinucleotide - reduced + 2 Ferredoxin oxided form 2Fe 2S in the cytosol. Ferredoxin oxidoreductase (EC 1.18.1.2), encoded by G_PA14_14800 [PA14_14800] and G_PA14_61060 [CHR26_12105].
- 2 Citrate + Fe3+ <-> Fe(III)dicitrate in the cytosol. Ferric dicitrate chelation, encoded by G_PA_s0001 [PA_s0001].
- Ferredoxin oxided form 2Fe 2S + Fe(III)dicitrate -> 2 Citrate + Fe2+ + Ferredoxin oxided form 2Fe 2S in the cytosol. Ferric dicitrate reductase  frxr 22 (EC 1.18.1.2), encoded by G_PA14_14800 [PA14_14800] and G_PA14_61060 [CHR26_12105].
- Reduced FMN + 2 Fe(III)dicitrate -> 2 H+ + 4 Citrate + FMN + 2 Fe2+ in the cytosol. Ferric dicitrate reductase  fmn (EC 1.18.1.2), encoded by G_PA14_20140 [CHR26_01540] or G_PA14_61060 [CHR26_12105].

Genes: G_PA14_20140, G_PA14_19660, G_PA14_33810, G_PA14_14800, G_PA14_61060, G_PA_s0001